One subsystem of target_model_Cluster32_terpene_nrps (kaist-sbml/gem), a genome-scale metabolic model of an organism or community that the file does not name: 6 reactions and 16 genes.

1. Phosphatidylcholine cholinephosphohydrolase
   phosphatidylcholine + H2O <-> 1,2-diacyl-sn-glycerol + H+ + choline phosphate  (cytoplasm)
   Genes: SVEN_RS25685 or SVEN_RS36275 or SVEN_RS11020

2. Phosphatidylethanolamine ethanolaminephosphohydrolase
   phosphoethanolamine + 1,2-diacyl-sn-glycerol + H+ <-> phosphatidylethanolamine zwitterion + H2O  (cytoplasm)
   Genes: SVEN_RS25685 or SVEN_RS36275 or SVEN_RS11020

3. phosphatidylethanolamine 2-acylhydrolase
   1-Acyl-sn-glycero-3-phosphoethanolamine + Fatty <-> phosphatidylethanolamine zwitterion + H2O  (cytoplasm)
   Genes: SVEN_RS05130 or SVEN_RS31995 or SVEN_RS14460 or SVEN_RS04870 or SVEN_RS00365 or SVEN_RS32785 or SVEN_RS04125 or SVEN_RS13990 or SVEN_RS10865 or SVEN_RS20630 or SVEN_RS32725

4. Phosphatidylglycerol cholinephosphohydrolase
   1,2-diacyl-sn-glycerol + H+ + Glycerol 3-phosphate <-> a phosphatidylglycerol + H2O  (cytoplasm)
   Genes: SVEN_RS25685 or SVEN_RS36275 or SVEN_RS11020

5. phosphatidylcholine 2-acylhydrolase
   H2O + phosphatidylcholine <-> 1-Acyl-sn-glycero-3-phosphocholine + H+ + Fatty  (cytoplasm)
   Genes: SVEN_RS05130 or SVEN_RS31995 or SVEN_RS14460 or SVEN_RS04870 or SVEN_RS00365 or SVEN_RS32785 or SVEN_RS04125 or SVEN_RS13990 or SVEN_RS10865 or SVEN_RS20630 or SVEN_RS32725

6. sn-Glycerol-3-phosphate:NAD+ 2-oxidoreductase
   Nicotinamide adenine dinucleotide - reduced + H+ + Dihydroxyacetone phosphate <-> Glycerol 3-phosphate + Nicotinamide adenine dinucleotide  (cytoplasm)
   Genes: SVEN_RS09915 or SVEN_RS01255

Genes: SVEN_RS25685, SVEN_RS36275, SVEN_RS11020, SVEN_RS05130, SVEN_RS31995, SVEN_RS14460, SVEN_RS04870, SVEN_RS00365, SVEN_RS32785, SVEN_RS04125, SVEN_RS13990, SVEN_RS10865, SVEN_RS20630, SVEN_RS32725, SVEN_RS09915, SVEN_RS01255

Subsystem: Glycerophospholipid metabolism